Exchange and demand reactions in Rothia dentocariosa
Subsystem of 2047.689 (emmamglass/PATHGENN), a genome-scale metabolic model of Rothia dentocariosa. It holds 45 reactions.

Boundary reactions, extracellular, both ways: Na+; Folate; H2O; Cl-; Riboflavin; L-Histidine; PAN; L-Isoleucine; L-Cysteine; L-Methionine; Mg; L-Lysine; Fe2+; BIOT; Co2+; L-Tryptophan; Ca2+; Phosphate; K+; L-Valine; L-Leucine; Pyridoxol; Mn2+; Thyminose; Nicotinamide; L-Tyrosine; L-Arginine; L-Alanine; L-Asparagine; L-Aspartate; L-Glutamine; L-Glutamate; Glycine; L-Phenylalanine; L-Proline; L-Serine; L-Threonine; D-Glucose; HYXN; Cytosine.

Boundary reactions, cytosol, leaves the system: Biomass.

Boundary reactions, cytosol, both ways: Oxaloacetate; Nitrate; H2CO3; N2.